Lactobacillus plantarum LP91 (Tjmoutinho/Lactobacillus): Galactose metabolism
Organism: Lactiplantibacillus plantarum LP91
16 reactions and 19 genes.
The model file names no subsystems; reactions are grouped by the subsystem or pathway that their identifiers have in BiGG, VMH, KEGG or MetaCyc, so a group may be only a fragment of its pathway.

1. UDPglucose 4-epimerase (rxn00214_c), EC 5.1.3.2
   UDP-glucose ⇌ UDP-galactose  (cytosol)
   Genes: 1403542_._3_._peg_._1580 or 1403542_._3_._peg_._2619 or 1403542_._3_._peg_._499 or 1403542_._3_._peg_._890

2. UDP-D-galactopyranose furanomutase (rxn00358_c), EC 5.4.99.9
   UDP-galactose ⇌ UDP-D-galacto-1,4-furanose  (cytosol)
   Genes: 1403542_._3_._peg_._892

3. UTP:alpha-D-galactose-1-phosphate uridylyltransferase (rxn00355_c), EC 2.7.7.10
   UTP + D-Galactose 1-phosphate ⇌ PPi + UDP-galactose  (cytosol)
   Genes: 1403542_._3_._peg_._1352 or 1403542_._3_._peg_._2618

4. D-Galactose 6-phosphate ketol-isomerase (rxn02318_c), EC 5.3.1.26
   6-Phospho-D-galactose ⇌ D-Tagatose 6-phosphate  (cytosol)
   Genes: 1403542_._3_._peg_._2671

5. UTP:D-Tagatose 6-phosphate 1-phosphotransferase (rxn02316_c), EC 2.7.1.11
   UTP + D-Tagatose 6-phosphate ⇌ UDP + H+ + D-Tagatose 1,6-biphosphate  (cytosol)
   Genes: 1403542_._3_._peg_._748 or 1403542_._3_._peg_._974

6. CTP:D-Tagatose 6-phosphate 1-phosphotransferase (rxn02315_c), EC 2.7.1.11
   CTP + D-Tagatose 6-phosphate ⇌ H+ + CDP + D-Tagatose 1,6-biphosphate  (cytosol)
   Genes: 1403542_._3_._peg_._748 or 1403542_._3_._peg_._974

7. ATP:D-tagatose-6-phosphate 1-phosphotransferase (rxn02314_c), EC 2.7.1.11, 2.7.1.144, 2.7.1.56
   ATP + D-Tagatose 6-phosphate ⇌ ADP + H+ + D-Tagatose 1,6-biphosphate  (cytosol)
   Genes: 1403542_._3_._peg_._1571 or 1403542_._3_._peg_._1430 or (1403542_._3_._peg_._748 or 1403542_._3_._peg_._974) or 1403542_._3_._peg_._2620

8. ITP:D-Tagatose 6-phosphate 1-phosphotransferase (rxn02317_c), EC 2.7.1.11
   ITP + D-Tagatose 6-phosphate ⇌ H+ + IDP + D-Tagatose 1,6-biphosphate  (cytosol)
   Genes: 1403542_._3_._peg_._748 or 1403542_._3_._peg_._974

9. Galactitol-1-phosphate:NAD oxidoreductase (rxn03856_c), EC 1.1.1.-, 1.1.1.251
   NAD + Galactitol 1-phosphate ⇌ NADH + H+ + D-Tagatose 6-phosphate  (cytosol)
   Genes: 1403542_._3_._peg_._2663 or 1403542_._3_._peg_._2663

10. a-galactosidase (stachyose) (rxn02596_c), EC 3.2.1.22
   H2O + Stachyose → Galactose + Melitose  (cytosol)
   Genes: 1403542_._3_._peg_._2623

11. melibiose galactohydrolase (rxn00817_c), EC 3.2.1.22
   H2O + Melibiose ⇌ D-Glucose + Galactose  (cytosol)
   Genes: 1403542_._3_._peg_._2623

12. ATP:D-galactose 1-phosphotransferase (rxn00808_c), EC 2.7.1.6
   ATP + Galactose ⇌ ADP + H+ + D-Galactose 1-phosphate  (cytosol)
   Genes: 1403542_._3_._peg_._2620

13. Raffinose galactohydrolase (rxn00818_c), EC 3.2.1.22
   H2O + Melitose → Sucrose + Galactose  (cytosol)
   Genes: 1403542_._3_._peg_._2623

14. sucrose glucohydrolase (rxn00575_c), EC 3.2.1.10, 3.2.1.20, 3.2.1.48
   H2O + Sucrose → D-Glucose + D-Fructose  (cytosol)
   Genes: 1403542_._3_._peg_._139 or 1403542_._3_._peg_._152 or 1403542_._3_._peg_._155

15. 2-dehydro-3-deoxy-D-galactonate-6-phosphate D-glyceraldehyde-3-phosphate-lyase (pyruvate-forming) (rxn00783_c), EC 4.1.2.21, 4.1.2.55
   2-Dehydro-3-deoxy-D-galactonate 6-phosphate ⇌ Pyruvate + Glyceraldehyde3-phosphate  (cytosol)
   Genes: 1403542_._3_._peg_._2483

16. rxn03838 (rxn03838_c), EC 3.2.1.22
   H2O + Manninotriose → Galactose + Melibiose  (cytosol)
   Genes: 1403542_._3_._peg_._2623